EMBL GEMs Methyloversatilis universalis FAM5: Anaplerotic Reactions
Organism: Methyloversatilis universalis FAM5
7 reactions and 8 genes.
The model file names no subsystems; reactions are grouped by the subsystem or pathway that their identifiers have in BiGG, VMH, KEGG or MetaCyc, so a group may be only a fragment of its pathway.

1. Isocitrate lyase, EC 4.1.3.1
   Isocitrate => Glyoxylate + Succinate  (cytosol)
   Genes: WP_008061053.1

2. Malate synthase, EC 2.3.3.9
   Acetyl-CoA + Glyoxylate + H2O => CoA + H+ + L-Malate  (cytosol)
   Genes: WP_008061056.1

3. Malic enzyme (NADP), EC 1.1.1.40
   L-Malate + NADP+ => CO2 + NADPH + Pyruvate  (cytosol)
   Genes: WP_008058055.1

4. Inorganic diphosphatase, EC 3.6.1.1
   H2O + Diphosphate => H+ + 2 Phosphate  (cytosol)
   Genes: WP_008059095.1 or WP_008060184.1 or WP_008062643.1

5. Inorganic triphosphatase, EC 3.6.1.25
   H2O + Inorganic triphosphate => H+ + Phosphate + Diphosphate  (cytosol)
   Genes: WP_008059095.1 or WP_008062643.1

6. Phosphoenolpyruvate carboxylase, EC 4.1.1.31
   CO2 + H2O + Phosphoenolpyruvate => H+ + Oxaloacetate + Phosphate  (cytosol)
   Genes: WP_008064512.1

7. Phosphoenolpyruvate carboxykinase, EC 4.1.1.49
   ATP + Oxaloacetate => ADP + CO2 + Phosphoenolpyruvate  (cytosol)
   Genes: WP_008058235.1